# Cardiolipin Biosynthesis CL(i-12:0/16:0/i-16:0/20:0) (SMP0686156)

Organism: Rattus norvegicus
Category: Metabolite Pathway / Metabolic
Propagated by homology from SMP0235293

## Summary
Cardiolipin (CL) is an important component of the inner mitochondrial membrane where it constitutes about 20% of the total lipid composition. It is essential for the optimal function of numerous enzymes that are involved in mitochondrial energy metabolism (Wikipedia). Cardiolipin biosynthesis occurs mainly in the mitochondria, but there also exists an alternative synthesis route for CDP-diacylglycerol that takes place in the endoplasmic reticulum. This second route may supplement this pathway. All membrane-localized enzymes are coloured dark green in the image. First, dihydroxyacetone phosphate (or glycerone phosphate) from glycolysis is used by the cytosolic enzyme glycerol-3-phosphate dehydrogenase [NAD(+)] to synthesize sn-glycerol 3-phosphate. Second, the mitochondrial outer membrane enzyme glycerol-3-phosphate acyltransferase esterifies an acyl-group to the sn-1 position of sn-glycerol 3-phosphate to form 1-acyl-sn-glycerol 3-phosphate (lysophosphatidic acid or LPA). Third, the enzyme 1-acyl-sn-glycerol-3-phosphate acyltransferase converts LPA into phosphatidic acid (PA or 1,2-diacyl-sn-glycerol 3-phosphate) by esterifying an acyl-group to the sn-2 position of the glycerol backbone. PA is then transferred to the inner mitochondrial membrane to continue cardiolipin synthesis. Fourth, magnesium-dependent phosphatidate cytidylyltransferase catalyzes the conversion of PA into CDP-diacylglycerol. Fifth, CDP-diacylglycerol--glycerol-3-phosphate 3-phosphatidyltransferase synthesizes phosphatidylglycerophosphate (PGP). Sixth, phosphatidylglycerophosphatase and protein-tyrosine phosphatase dephosphorylates PGP to form phosphatidylglycerol (PG). Last, cardiolipin synthase catalyzes the synthesis of cardiolipin by transferring a phosphatidyl group from a second CDP-diacylglycerol to PG. It requires a divalent metal cation cofactor.

## References
PMID 15057822, PMID 22673903, PMID 15489334, PMID 15632090